One subsystem of PR_SR_Cellulose (itsamit/BovineGut), a genome-scale metabolic model of an organism or community that the file does not name: 19 reactions and 11 genes.
The model file names no subsystems; reactions are grouped by the subsystem or pathway that their identifiers have in BiGG, VMH, KEGG or MetaCyc, so a group may be only a fragment of its pathway.

- D-Ribulose5-phosphate => Formate + 3-4-dihydroxy-2-butanone4-phosphate + H+ in the c0sr. D ribulose 5 phosphate formate lyase L 3 4 dihydroxybutan 2 one 4 phosphate forming (EC 4.1.99.12), encoded by (fig|6666666.1104745.peg.378) and (fig|6666666.1104745.peg.378).
- 4--1-D-Ribitylamino-5-aminouracil + 3-4-dihydroxy-2-butanone4-phosphate <=> 6-7-Dimethyl-8--1-D-ribityllumazine + 2 H2O + Phosphate + H+ in the c0sr. 5 amino 6 D ribitylaminouracil butanedionetransferase (EC 2.5.1.78), encoded by fig|6666666.1104745.peg.377.
- H+ + 2 6-7-Dimethyl-8--1-D-ribityllumazine => Riboflavin + 4--1-D-Ribitylamino-5-aminouracil in the c0sr. 6 7 Dimethyl 8 1 D ribityllumazine 6 7 dimethyl 8 1 D ribityllumazine 2 3 butanediyltransferase (EC 2.5.1.9), encoded by fig|6666666.1104745.peg.379.
- ATP + Riboflavin <=> FMN + ADP + H+ in the c0sr. ATP:riboflavin 5'-phosphotransferase (EC 2.7.1.26), encoded by (fig|6666666.1104745.peg.397) and (fig|6666666.1104745.peg.397).
- ATP + FMN => PPi + FAD in the c0sr. ATP:FMN adenylyltransferase (EC 2.7.7.2), encoded by (fig|6666666.1104745.peg.397) and (fig|6666666.1104745.peg.397).
- 3 H2O + GTP => 2,5-Diamino-6-(5'-phosphoribosylamino)-4-pyrimidineone + PPi + Formate + 3 H+ in the c0sr. GTP 7 8 8 9 dihydrolase diphosphate forming (EC 3.5.4.25), encoded by fig|6666666.1104745.peg.378.
- H2O + H+ + 2,5-Diamino-6-(5'-phosphoribosylamino)-4-pyrimidineone => 5-Amino-6--5-phosphoribosylaminouracil + NH3 in the c0sr. 2 5 Diamino 6 hydroxy 4 5 phosphoribosylamino pyrimidine 2 aminohydrolase (EC 3.5.4.26), encoded by (fig|6666666.1104745.peg.380) and (fig|6666666.1104745.peg.380).
- 5-Amino-6--5-phosphoribitylaminouracil + NADP <=> NADPH + H+ + 5-Amino-6--5-phosphoribosylaminouracil in the c0sr. 5-amino-6-(5-phosphoribitylamino)uracil:NADP+ 1'-oxidoreductase (EC 1.1.1.193), encoded by fig|6666666.1104745.peg.380 or fig|6666666.1104745.peg.380.
- 5-Amino-6--5-phosphoribitylaminouracil + H2O => Phosphate + 4--1-D-Ribitylamino-5-aminouracil in the c0sr. pyrimidine phosphatase (EC 3.1.3.-, 3.1.3.104), encoded by unknown gene.
- D-Ribulose5-phosphate => Formate + 3-4-dihydroxy-2-butanone4-phosphate + H+ in the c0pr. D ribulose 5 phosphate formate lyase L 3 4 dihydroxybutan 2 one 4 phosphate forming (EC 4.1.99.12), encoded by fig|6666666.670881.peg.2013 and fig|6666666.670881.peg.2013.
- 4--1-D-Ribitylamino-5-aminouracil + 3-4-dihydroxy-2-butanone4-phosphate <=> 6-7-Dimethyl-8--1-D-ribityllumazine + 2 H2O + Phosphate + H+ in the c0pr. 5 amino 6 D ribitylaminouracil butanedionetransferase (EC 2.5.1.78), encoded by fig|6666666.670881.peg.198.
- H+ + 2 6-7-Dimethyl-8--1-D-ribityllumazine => Riboflavin + 4--1-D-Ribitylamino-5-aminouracil in the c0pr. 6 7 Dimethyl 8 1 D ribityllumazine 6 7 dimethyl 8 1 D ribityllumazine 2 3 butanediyltransferase (EC 2.5.1.9), encoded by fig|6666666.670881.peg.1441.
- ATP + Riboflavin <=> FMN + ADP + H+ in the c0pr. ATP:riboflavin 5'-phosphotransferase (EC 2.7.1.26), encoded by fig|6666666.670881.peg.2735 and fig|6666666.670881.peg.2735.
- ATP + FMN => PPi + FAD in the c0pr. ATP:FMN adenylyltransferase (EC 2.7.7.2), encoded by fig|6666666.670881.peg.2735 and fig|6666666.670881.peg.2735.
- 3 H2O + GTP => 2,5-Diamino-6-(5'-phosphoribosylamino)-4-pyrimidineone + PPi + Formate + 3 H+ in the c0pr. GTP 7 8 8 9 dihydrolase diphosphate forming (EC 3.5.4.25), encoded by fig|6666666.670881.peg.2013.
- H2O + H+ + 2,5-Diamino-6-(5'-phosphoribosylamino)-4-pyrimidineone => 5-Amino-6--5-phosphoribosylaminouracil + NH3 in the c0pr. 2 5 Diamino 6 hydroxy 4 5 phosphoribosylamino pyrimidine 2 aminohydrolase (EC 3.5.4.26), encoded by (fig|6666666.670881.peg.2509 and fig|6666666.670881.peg.2509) or fig|6666666.670881.peg.1638.
- 5-Amino-6--5-phosphoribitylaminouracil + NADP <=> NADPH + H+ + 5-Amino-6--5-phosphoribosylaminouracil in the c0pr. 5-amino-6-(5-phosphoribitylamino)uracil:NADP+ 1'-oxidoreductase (EC 1.1.1.193), encoded by fig|6666666.670881.peg.2509 or fig|6666666.670881.peg.2509.
- H2O + 5-Amino-6--5-phosphoribitylaminouracil => Phosphate + 4--1-D-Ribitylamino-5-aminouracil in the c0pr. pyrimidine phosphatase (EC 3.1.3.-, 3.1.3.104), encoded by unknown gene.
- O2 + FMNH2 => H2O + D-Erythrose4-phosphate + Dimethylbenzimidazole in the c0pr. R09083 (EC 1.13.11.79, 1.14.99.40), no gene assigned.

Subsystem: Riboflavin metabolism